Pathway: Sulfoquinovose metabolism - Sulfitobacter sp. CB2047
KEGG pathway sulb00566
Organism: Sulfitobacter sp. CB2047 (Prokaryotes > Bacteria > Alphaproteobacteria > Sulfitobacter)
Derived from the reference map by orthology, which does not show that the pathway is active here.
Only part of this genome's gene assignments is listed here.

## Reactions
- (2R)-3-Sulfolactate <=> 3-Sulfopyruvate. (2R)-3-Sulfolactate + NAD+ <=> 3-Sulfopyruvate + NADH + H+ (R07136, EC 1.1.1.37). Catalysed by malate dehydrogenase: mdh (IV89_002881).
